R_gnavus (DriesClose/Validation-PaRMMoSaHN): toluene degradation to benzoate
Organism: an organism or community that the file does not name
9 reactions and 3 genes.

1. 4-hydroxybenzaldehyde:NAD+ oxidoreductase, EC 1.2.1.28
   H2O + NAD + p-Hydroxybenzaldehyde ⇌ 2 H+ + NADH + 4-Hydroxybenzoate  (cytosol)

2. Benzaldehyde:NAD+ oxidoreductase, EC 1.2.1.28
   H2O + NAD + Benzaldehyde ⇌ 2 H+ + NADH + Benzoate  (cytosol)
   Genes: BPNJPA_14555

3. cyclohexanol:NAD+ oxidoreductase, EC 1.1.1.245
   H+ + NADH + Cyclohexanone ⇌ NAD + Hexalin  (cytosol)
   Genes: BPNJPA_13370

4. Phenylethylalcohol:NAD+ oxidoreductase, EC 1.1.1.1
   NAD + 2-phenylethanol ⇌ H+ + NADH + alpha-Tolualdehyde  (cytosol)
   Genes: BPNJPA_00800

5. 4-Hydroxyphenylethanol:NAD+ oxidoreductase, EC 1.1.1.1
   NAD + Tyrosol ⇌ H+ + NADH + 4-Hydroxyphenylacetaldehyde  (cytosol)
   Genes: BPNJPA_00800

6. p-Methylbenzaldehyde:NADP+ oxidoreductase, EC 1.2.1.7
   H2O + NADP + p-Tolualdehyde ⇌ 2 H+ + NADPH + Toluate  (cytosol)
   Genes: BPNJPA_14555

7. rxn03934, EC 1.2.1.7
   H2O + NADP + o-Tolualdehyde ⇌ 2 H+ + NADPH + o-Toluate  (cytosol)
   Genes: BPNJPA_14555

8. rxn03935, EC 1.2.1.7
   H2O + NADP + m-Tolualdehyde ⇌ 2 H+ + NADPH + m-toluate  (cytosol)
   Genes: BPNJPA_14555

9. 3-hydroxybenzaldehyde:NAD+ oxidoreductase, EC 1.2.1.28
   H2O + NAD + 3-Hydroxybenzaldehyde ⇌ 2 H+ + NADH + 3-Hydroxybenzoate  (cytosol)